blankName (saracardoso/Metabolic_Models), a genome-scale metabolic model of Homo sapiens: subsystems with one or two reactions

Fatty acid desaturation (odd-chain)
- H+ + heptadecanoyl-CoA + NADPH + O2 → (10Z)-heptadecenoyl-CoA + 2 H2O + NADP+ in the cytosol. MAR02288 (EC 1.14.19.1), encoded by SCD or SCD5.
- H+ + heptadecanoyl-CoA + NADPH + O2 → 9-heptadecenoyl-CoA + 2 H2O + NADP+ in the cytosol. MAR02289 (EC 1.14.19.1), encoded by SCD or SCD5.

Lipoic acid metabolism
- H+ + lipoic acid + NADH ⇌ dihydrolipoate + NAD+ in the cytosol. MAR06397 (EC 1.8.1.4), encoded by DLD.

Beta oxidation of odd-chain fatty acids (peroxisomal)
- 10 CoA + 10 H2O + 10 NAD+ + 10 O2 + tricosanoyl-CoA → 10 acetyl-CoA + 10 H+ + 10 H2O2 + 10 NADH + propanoyl-CoA in the peroxisome. MAR03056, no gene assigned. PMID 16756494. Closed in the default model.

Urea cycle
- 2 ATP + CO2 + H2O + NH4+ → 2 ADP + carbamoyl-phosphate + 3 H+ + Pi in the mitochondria. Carbon-Dioxide:Ammonia Ligase (ADP-Forming, Carbamate-Phosphorylating) (EC 6.3.4.16), encoded by CPS1. PMID 15897806, 175068, 2893372, 3886433, 4347313, 7248316.
- 4-aminobutanal ⇌ 1-pyrroline + H2O in the cytosol. RE0691C, no gene assigned. PMID 10047787, 7040832.

Vitamin C metabolism
- monodehydroascorbate → dehydroascorbic acid + H+ in the cytosol. RE2898C (EC 1.1.1.188), no gene assigned. PMID 11160563.

Vitamin B2 metabolism
- FAD + H2O → AMP + 2 H+ + FMN in the extracellular. FAD Diphosphatase, encoded by ENPP1.

CoA catabolism
- H2O + CoA → Pi + dephospho-CoA in the extracellular. Lysosomal Acid Phosphorylase (CoA), no gene assigned. Closed in the default model.

Hippurate metabolism
- ATP + CoA + benzoate → AMP + PPi + Benzoyl Coenzyme A in the mitochondria. Benzoyl Coenzyme A Formation, no gene assigned. PMID 20849615, 23342949.
- glycine + Benzoyl Coenzyme A → CoA + H+ + hippurate in the mitochondria. Hippurate (Benzoylglycinate) Formation, no gene assigned. PMID 20849615, 23342949.